One subsystem of bin76.mdl (vicru93/Community-scale-metabolic-modelling-in-AD), a genome-scale metabolic model of an organism or community that the file does not name: 5 reactions and 7 genes.
The model file names no subsystems; reactions are grouped by the subsystem or pathway that their identifiers have in BiGG, VMH, KEGG or MetaCyc, so a group may be only a fragment of its pathway.

- 1-4-Dihydroxy-2-naphthoate + Farnesylfarnesylgeraniol -> CO2 + PPi + 2-Demethylmenaquinol 8 in the cytosol. 1,4-dihydroxy-2-naphthoate octaprenyltransferase (EC 2.5.1.74), encoded by bin76.fa_assembly.RAST.CDS.1014_mRNA and bin76.fa_assembly.RAST.CDS.1014 and bin76.fa_assembly.RAST.CDS.1105_mRNA and bin76.fa_assembly.RAST.CDS.1105. Rhea 30100; MetaNetX MNXR97408.
- S-Adenosyl-L-methionine + 2-Demethylmenaquinol 8 <-> S-Adenosyl-homocysteine + H+ + Menaquinol 8 in the cytosol. S-adenosylmethione:2-demthylmenaquinole methyltransferase (menaquinone 8) (EC 2.1.1.163), encoded by bin76.fa_assembly.RAST.CDS.808 and bin76.fa_assembly.RAST.CDS.808_mRNA. MetaNetX MNXR95819.
- H2O + GTP -> Formate + H+ + 7,8-Dihydroneopterin 3'-triphosphate in the cytosol. GTP 7,8-8,9-dihydrolase (EC 3.5.4.16), encoded by bin76.fa_assembly.RAST.CDS.890. Rhea 17476; KEGG R00424; MetaNetX MNXR100453.
- 2-Octaprenyl-3-methyl-5-hydroxy-6-methoxy-1,4-benzoquinol + S-Adenosyl-L-methionine -> S-Adenosyl-homocysteine + H+ + Ubiquinol-8 in the cytosol. 5-demethylubiquinone-8 methyltransferase (EC 2.1.1.64), no gene assigned. MetaNetX MNXR97527.
- S-Adenosyl-L-methionine + 2-Octaprenyl-6-methoxy-1,4-benzoquinol -> S-Adenosyl-homocysteine + H+ + 2-Octaprenyl3-methyl-6-methoxy- 1,4-benzoquinol in the cytosol. 2-Octaprenyl-6-methoxy-benzoquinol methylase (EC 2.1.1.201), no gene assigned. MetaNetX MNXR115030.

Genes: bin76.fa_assembly.RAST.CDS.1014_mRNA, bin76.fa_assembly.RAST.CDS.1014, bin76.fa_assembly.RAST.CDS.1105_mRNA, bin76.fa_assembly.RAST.CDS.1105, bin76.fa_assembly.RAST.CDS.890, bin76.fa_assembly.RAST.CDS.808, bin76.fa_assembly.RAST.CDS.808_mRNA

Subsystem: superpathway of chorismate metabolism